Pathway: Metabolic pathways - Rivularia sp. PCC 7116 (part 2 of 7)
KEGG pathway riv01100
Organism: Rivularia sp. PCC 7116 (Prokaryotes > Bacteria > Cyanobacteriota > Rivularia)
Genes are placed on KEGG's reference pathway by orthology. The organism may not use every step.

Phylloquinone biosynthesis, chorismate (+ phytyl-PP) => phylloquinol (module M00932, complete in this genome)
5. 2-Succinylbenzoate <=> 2-Succinylbenzoyl-CoA. ATP + 2-Succinylbenzoate + CoA <=> AMP + Diphosphate + 2-Succinylbenzoyl-CoA (R04030, EC 6.2.1.26). Catalysed by o-succinylbenzoate---CoA ligase: Riv7116_0062.
6. 2-Succinylbenzoyl-CoA <=> 1,4-Dihydroxy-2-naphthoyl-CoA. 2-Succinylbenzoyl-CoA <=> 1,4-Dihydroxy-2-naphthoyl-CoA + H2O (R07263, EC 4.1.3.36). Catalysed by naphthoate synthase: Riv7116_1440.
7. 1,4-Dihydroxy-2-naphthoyl-CoA <=> 1,4-Dihydroxy-2-naphthoate. 1,4-Dihydroxy-2-naphthoyl-CoA + H2O <=> 1,4-Dihydroxy-2-naphthoate + CoA (R07262, EC 3.1.2.28). Catalysed by 1,4-dihydroxy-2-naphthoyl-CoA hydrolase: Riv7116_0064.
8. 1,4-Dihydroxy-2-naphthoate <=> 2-Carboxy-1,4-naphthoquinone. Reaction R12254. No gene is listed for this step.
9. 2-Carboxy-1,4-naphthoquinone + Phytyl diphosphate <=> 2-Phytyl-1,4-naphthoquinone. Phytyl diphosphate + 2-Carboxy-1,4-naphthoquinone <=> 2-Phytyl-1,4-naphthoquinone + Diphosphate + CO2 (R12255, EC 2.5.1.130). Catalysed by 2-carboxy-1,4-naphthoquinone phytyltransferase: Riv7116_0060.
10. 2-Phytyl-1,4-naphthoquinone <=> Demethylphylloquinol. 2-Phytyl-1,4-naphthoquinone + NADPH + H+ <=> Demethylphylloquinol + NADP+ (R11061, EC 1.6.5.12). Catalysed by demethylphylloquinone reductase: Riv7116_6852.
11. Demethylphylloquinol <=> Phylloquinol. Demethylphylloquinol + S-Adenosyl-L-methionine <=> Phylloquinol + S-Adenosyl-L-homocysteine (R04994, EC 2.1.1.329). Catalysed by demethylphylloquinol methyltransferase: Riv7116_5407.

C5 isoprenoid biosynthesis, non-mevalonate pathway (module M00096, complete in this genome)
1. D-Glyceraldehyde 3-phosphate + Pyruvate <=> 1-Deoxy-D-xylulose 5-phosphate. Pyruvate + D-Glyceraldehyde 3-phosphate <=> 1-Deoxy-D-xylulose 5-phosphate + CO2 (R05636, EC 2.2.1.7). Catalysed by 1-deoxy-D-xylulose-5-phosphate synthase: Riv7116_6843.
2. 1-Deoxy-D-xylulose 5-phosphate <=> 2-C-Methyl-D-erythritol 4-phosphate. 2-C-Methyl-D-erythritol 4-phosphate + NADP+ <=> 1-Deoxy-D-xylulose 5-phosphate + NADPH + H+ (R05688, EC 1.1.1.267). Catalysed by 1-deoxy-D-xylulose-5-phosphate reductoisomerase: Riv7116_1078.
3. 2-C-Methyl-D-erythritol 4-phosphate <=> 4-(Cytidine 5'-diphospho)-2-C-methyl-D-erythritol. 2-C-Methyl-D-erythritol 4-phosphate + CTP <=> 4-(Cytidine 5'-diphospho)-2-C-methyl-D-erythritol + Diphosphate (R05633, EC 2.7.7.60). Catalysed by 2-C-methyl-D-erythritol 4-phosphate cytidylyltransferase: Riv7116_1928.
4. 4-(Cytidine 5'-diphospho)-2-C-methyl-D-erythritol <=> 2-Phospho-4-(cytidine 5'-diphospho)-2-C-methyl-D-erythritol. 4-(Cytidine 5'-diphospho)-2-C-methyl-D-erythritol + ATP <=> 2-Phospho-4-(cytidine 5'-diphospho)-2-C-methyl-D-erythritol + ADP (R05634, EC 2.7.1.148). Catalysed by 4-diphosphocytidyl-2-C-methyl-D-erythritol kinase: Riv7116_4347.
5. 2-Phospho-4-(cytidine 5'-diphospho)-2-C-methyl-D-erythritol <=> 2-C-Methyl-D-erythritol 2,4-cyclodiphosphate. 2-Phospho-4-(cytidine 5'-diphospho)-2-C-methyl-D-erythritol <=> 2-C-Methyl-D-erythritol 2,4-cyclodiphosphate + CMP (R05637, EC 4.6.1.12). Catalysed by 2-C-methyl-D-erythritol 2,4-cyclodiphosphate synthase: Riv7116_0807.
6. 2-C-Methyl-D-erythritol 2,4-cyclodiphosphate <=> 1-Hydroxy-2-methyl-2-butenyl 4-diphosphate. 2-C-Methyl-D-erythritol 2,4-cyclodiphosphate + 2 Reduced ferredoxin <=> 1-Hydroxy-2-methyl-2-butenyl 4-diphosphate + H2O + 2 Oxidized ferredoxin (R08689, EC 1.17.7.1). Catalysed by (E)-4-hydroxy-3-methylbut-2-enyl-diphosphate synthase: Riv7116_1939. Alternatively: 1-Hydroxy-2-methyl-2-butenyl 4-diphosphate + H2O + Oxidized flavodoxin <=> 2-C-Methyl-D-erythritol 2,4-cyclodiphosphate + Reduced flavodoxin (R10859, EC 1.17.7.3). Catalysed by (E)-4-hydroxy-3-methylbut-2-enyl-diphosphate synthase: Riv7116_1939.
7. 1-Hydroxy-2-methyl-2-butenyl 4-diphosphate <=> Isopentenyl diphosphate. 1-Hydroxy-2-methyl-2-butenyl 4-diphosphate + 2 Reduced ferredoxin + 2 H+ <=> Isopentenyl diphosphate + 2 Oxidized ferredoxin + H2O (R05884, EC 1.17.7.4). Catalysed by 4-hydroxy-3-methylbut-2-en-1-yl diphosphate reductase: Riv7116_3909.
8. Isopentenyl diphosphate <=> Dimethylallyl diphosphate (R01123, EC 5.3.3.2). Catalysed by isopentenyl-diphosphate Delta-isomerase: Riv7116_6014.

Lysine biosynthesis, DAP aminotransferase pathway, aspartate => lysine (module M00527, complete in this genome)
1. L-Aspartate <=> 4-Phospho-L-aspartate. ATP + L-Aspartate <=> ADP + 4-Phospho-L-aspartate (R00480, EC 2.7.2.4). Catalysed by aspartate kinase: Riv7116_2724.
2. 4-Phospho-L-aspartate <=> L-Aspartate 4-semialdehyde. L-Aspartate 4-semialdehyde + Orthophosphate + NADP+ <=> 4-Phospho-L-aspartate + NADPH + H+ (R02291, EC 1.2.1.11). Catalysed by aspartate-semialdehyde dehydrogenase: Riv7116_0639.
3. L-Aspartate 4-semialdehyde <=> (2S,4S)-4-Hydroxy-2,3,4,5-tetrahydrodipicolinate. L-Aspartate 4-semialdehyde + Pyruvate <=> (2S,4S)-4-Hydroxy-2,3,4,5-tetrahydrodipicolinate + H2O (R10147, EC 4.3.3.7). Catalysed by 4-hydroxy-tetrahydrodipicolinate synthase: Riv7116_0638.
4. (2S,4S)-4-Hydroxy-2,3,4,5-tetrahydrodipicolinate <=> 2,3,4,5-Tetrahydrodipicolinate. 2,3,4,5-Tetrahydrodipicolinate + NAD+ + H2O <=> (2S,4S)-4-Hydroxy-2,3,4,5-tetrahydrodipicolinate + NADH + H+ (R04198, EC 1.17.1.8). Catalysed by 4-hydroxy-tetrahydrodipicolinate reductase: Riv7116_6730. Alternatively: 2,3,4,5-Tetrahydrodipicolinate + NADP+ + H2O <=> (2S,4S)-4-Hydroxy-2,3,4,5-tetrahydrodipicolinate + NADPH + H+ (R04199, EC 1.17.1.8). Catalysed by 4-hydroxy-tetrahydrodipicolinate reductase: Riv7116_6730.
5. 2,3,4,5-Tetrahydrodipicolinate <=> LL-2,6-Diaminoheptanedioate. LL-2,6-Diaminoheptanedioate + 2-Oxoglutarate <=> 2,3,4,5-Tetrahydrodipicolinate + L-Glutamate + H2O (R07613, EC 2.6.1.83). Catalysed by LL-diaminopimelate aminotransferase: Riv7116_5758, Riv7116_6648.
6. LL-2,6-Diaminoheptanedioate <=> meso-2,6-Diaminoheptanedioate (R02735, EC 5.1.1.7). Catalysed by diaminopimelate epimerase: Riv7116_4570, Riv7116_5734.
7. meso-2,6-Diaminoheptanedioate <=> L-Lysine. meso-2,6-Diaminoheptanedioate <=> L-Lysine + CO2 (R00451, EC 4.1.1.20). Catalysed by diaminopimelate decarboxylase: Riv7116_0846, Riv7116_1519.

PreQ1 biosynthesis, GTP => 7-Aminomethyl-7-deazaguanine (module M00988, complete in this genome)
1. GTP <=> Formamidopyrimidine nucleoside triphosphate. GTP + H2O <=> Formamidopyrimidine nucleoside triphosphate (R00428, EC 3.5.4.16). Catalysed by GTP cyclohydrolase IA: Riv7116_2271, Riv7116_2411, Riv7116_3794.
2. Formamidopyrimidine nucleoside triphosphate <=> 2,5-Diaminopyrimidine nucleoside triphosphate. Formamidopyrimidine nucleoside triphosphate + H2O <=> 2,5-Diaminopyrimidine nucleoside triphosphate + Formate (R05046, EC 3.5.4.16). Catalysed by GTP cyclohydrolase IA: Riv7116_2271, Riv7116_2411, Riv7116_3794.
3. 2,5-Diaminopyrimidine nucleoside triphosphate <=> 2,5-Diamino-6-(5'-triphosphoryl-3',4'-trihydroxy-2'-oxopentyl)-amino-4-oxopyrimidine (R05048, EC 3.5.4.16). Catalysed by GTP cyclohydrolase IA: Riv7116_2271, Riv7116_2411, Riv7116_3794.
4. 2,5-Diamino-6-(5'-triphosphoryl-3',4'-trihydroxy-2'-oxopentyl)-amino-4-oxopyrimidine <=> 7,8-Dihydroneopterin 3'-triphosphate. 7,8-Dihydroneopterin 3'-triphosphate + H2O <=> 2,5-Diamino-6-(5'-triphosphoryl-3',4'-trihydroxy-2'-oxopentyl)-amino-4-oxopyrimidine (R04639, EC 3.5.4.16). Catalysed by GTP cyclohydrolase IA: Riv7116_2271, Riv7116_2411, Riv7116_3794.
5. 7,8-Dihydroneopterin 3'-triphosphate <=> 6-Carboxy-5,6,7,8-tetrahydropterin. 7,8-Dihydroneopterin 3'-triphosphate + H2O <=> 6-Carboxy-5,6,7,8-tetrahydropterin + Acetaldehyde + Triphosphate (R09959, EC 4.1.2.50). Catalysed by 6-pyruvoyltetrahydropterin/6-carboxytetrahydropterin synthase: Riv7116_0915, Riv7116_5670.
6. 6-Carboxy-5,6,7,8-tetrahydropterin <=> 7-Carboxy-7-carbaguanine. 6-Carboxy-5,6,7,8-tetrahydropterin <=> 7-Carboxy-7-carbaguanine + Ammonia (R10002, EC 4.3.99.3). Catalysed by 7-carboxy-7-deazaguanine synthase: Riv7116_2688.
7. 7-Carboxy-7-carbaguanine <=> 7-Cyano-7-carbaguanine. 2 ATP + Ammonia + 7-Carboxy-7-carbaguanine <=> 2 AMP + 2 Diphosphate + 7-Cyano-7-carbaguanine (R09978, EC 6.3.4.20). Catalysed by 7-cyano-7-deazaguanine synthase: Riv7116_3870.
8. 7-Cyano-7-carbaguanine <=> 7-Aminomethyl-7-carbaguanine. 7-Aminomethyl-7-carbaguanine + 2 NADP+ <=> 7-Cyano-7-carbaguanine + 2 NADPH + 2 H+ (R07605, EC 1.7.1.13). Catalysed by 7-cyano-7-deazaguanine reductase: Riv7116_3437.

Citrate cycle, first carbon oxidation, oxaloacetate => 2-oxoglutarate (module M00010, complete in this genome)
1. Oxaloacetate + Acetyl-CoA <=> Citrate. Citrate + CoA <=> Acetyl-CoA + H2O + Oxaloacetate (R00351, EC 2.3.3.1, 2.3.3.5). Catalysed by citrate synthase: Riv7116_6774.
2. Citrate <=> Isocitrate. Citrate <=> cis-Aconitate + H2O (R01325, EC 4.2.1.3). Catalysed by aconitate hydratase 2 / 2-methylisocitrate dehydratase: Riv7116_0737. Then: Isocitrate <=> cis-Aconitate + H2O (R01900, EC 4.2.1.3). Catalysed by aconitate hydratase 2 / 2-methylisocitrate dehydratase: Riv7116_0737. Alternatively: Citrate <=> Isocitrate (R01324, EC 4.2.1.3). Catalysed by aconitate hydratase 2 / 2-methylisocitrate dehydratase: Riv7116_0737.
3. Isocitrate <=> 2-Oxoglutarate. Isocitrate + NADP+ <=> Oxalosuccinate + NADPH + H+ (R01899, EC 1.1.1.42). Catalysed by isocitrate dehydrogenase: Riv7116_6547. Then: Oxalosuccinate <=> 2-Oxoglutarate + CO2 (R00268, EC 1.1.1.42). Catalysed by isocitrate dehydrogenase: Riv7116_6547. Alternatively: Isocitrate + NADP+ <=> 2-Oxoglutarate + CO2 + NADPH + H+ (R00267, EC 1.1.1.42). Catalysed by isocitrate dehydrogenase: Riv7116_6547.

Glycolysis, core module involving three-carbon compounds (module M00002, complete in this genome)
1. Glycerone phosphate <=> D-Glyceraldehyde 3-phosphate. Reaction R01015 (Riv7116_2479), as in step 4 of module M00165.
2. D-Glyceraldehyde 3-phosphate <=> 3-Phospho-D-glyceroyl phosphate. Reaction R01061 (Riv7116_2018, Riv7116_0750), as in step 3 of module M00165. Alternatively: Reaction R01063 (Riv7116_0750), as in step 3 of module M00165.
3. 3-Phospho-D-glyceroyl phosphate <=> 3-Phospho-D-glycerate. Reaction R01512 (Riv7116_3310), as in step 2 of module M00165.
4. 3-Phospho-D-glycerate <=> 2-Phospho-D-glycerate. 2-Phospho-D-glycerate <=> 3-Phospho-D-glycerate (R01518, EC 5.4.2.12). Catalysed by 2,3-bisphosphoglycerate-independent phosphoglycerate mutase: Riv7116_2671.
5. 2-Phospho-D-glycerate <=> Phosphoenolpyruvate. 2-Phospho-D-glycerate <=> Phosphoenolpyruvate + H2O (R00658, EC 4.2.1.11). Catalysed by enolase 1/2/3: Riv7116_1562.
6. Phosphoenolpyruvate <=> Pyruvate. ATP + Pyruvate <=> ADP + Phosphoenolpyruvate (R00200, EC 2.7.1.40). Catalysed by pyruvate kinase: Riv7116_2017, Riv7116_3044, Riv7116_5925.

UDP-MurNAc biosynthesis, Fru-6P => UDP-MurNAc (module M00995, complete in this genome)
1. D-Fructose 6-phosphate <=> D-Glucosamine 6-phosphate. L-Glutamine + D-Fructose 6-phosphate <=> L-Glutamate + D-Glucosamine 6-phosphate (R00768, EC 2.6.1.16). Catalysed by glutamine---fructose-6-phosphate transaminase (isomerizing): Riv7116_2234.
2. D-Glucosamine 6-phosphate <=> alpha-D-Glucosamine 1-phosphate. alpha-D-Glucosamine 1-phosphate <=> D-Glucosamine 6-phosphate (R02060, EC 5.4.2.10). Catalysed by phosphoglucosamine mutase: Riv7116_4278.
3. alpha-D-Glucosamine 1-phosphate <=> N-Acetyl-alpha-D-glucosamine 1-phosphate. Acetyl-CoA + alpha-D-Glucosamine 1-phosphate <=> CoA + N-Acetyl-alpha-D-glucosamine 1-phosphate (R05332, EC 2.3.1.157). Catalysed by bifunctional UDP-N-acetylglucosamine pyrophosphorylase / glucosamine-1-phosphate N-acetyltransferase: Riv7116_0534.
4. N-Acetyl-alpha-D-glucosamine 1-phosphate <=> UDP-N-acetyl-alpha-D-glucosamine. UTP + N-Acetyl-alpha-D-glucosamine 1-phosphate <=> Diphosphate + UDP-N-acetyl-alpha-D-glucosamine (R00416, EC 2.7.7.23). Catalysed by bifunctional UDP-N-acetylglucosamine pyrophosphorylase / glucosamine-1-phosphate N-acetyltransferase: Riv7116_0534.
5. UDP-N-acetyl-alpha-D-glucosamine <=> UDP-N-acetyl-3-(1-carboxyvinyl)-D-glucosamine. Phosphoenolpyruvate + UDP-N-acetyl-alpha-D-glucosamine <=> UDP-N-acetyl-3-(1-carboxyvinyl)-D-glucosamine + Orthophosphate (R00660, EC 2.5.1.7). Catalysed by UDP-N-acetylglucosamine 1-carboxyvinyltransferase: Riv7116_0490.
6. UDP-N-acetyl-3-(1-carboxyvinyl)-D-glucosamine <=> UDP-N-acetylmuramate. UDP-N-acetylmuramate + NAD+ <=> UDP-N-acetyl-3-(1-carboxyvinyl)-D-glucosamine + NADH + H+ (R03191, EC 1.3.1.98). Catalysed by UDP-N-acetylmuramate dehydrogenase: Riv7116_0752. Alternatively: UDP-N-acetylmuramate + NADP+ <=> UDP-N-acetyl-3-(1-carboxyvinyl)-D-glucosamine + NADPH + H+ (R03192, EC 1.3.1.98). Catalysed by UDP-N-acetylmuramate dehydrogenase: Riv7116_0752.

Tryptophan biosynthesis, chorismate => tryptophan (module M00023, complete in this genome)
1. Chorismate <=> Anthranilate. Chorismate + Ammonia <=> Anthranilate + Pyruvate + H2O (R00985, EC 4.1.3.27). Catalysed by anthranilate synthase component II: Riv7116_4147; anthranilate synthase: Riv7116_1666, Riv7116_1885, Riv7116_4507. Alternatively: Chorismate + L-Glutamine <=> Anthranilate + Pyruvate + L-Glutamate (R00986, EC 4.1.3.27). Catalysed by anthranilate synthase component II: Riv7116_4147; anthranilate synthase: Riv7116_1666, Riv7116_1885, Riv7116_4507.
2. Anthranilate <=> N-(5-Phospho-D-ribosyl)anthranilate. N-(5-Phospho-D-ribosyl)anthranilate + Diphosphate <=> Anthranilate + 5-Phospho-alpha-D-ribose 1-diphosphate (R01073, EC 2.4.2.18). Catalysed by anthranilate phosphoribosyltransferase: Riv7116_1879, Riv7116_4503.
3. N-(5-Phospho-D-ribosyl)anthranilate <=> 1-(2-Carboxyphenylamino)-1-deoxy-D-ribulose 5-phosphate (R03509, EC 5.3.1.24). Catalysed by phosphoribosylanthranilate isomerase: Riv7116_0584, Riv7116_3795.
4. 1-(2-Carboxyphenylamino)-1-deoxy-D-ribulose 5-phosphate <=> Indoleglycerol phosphate. 1-(2-Carboxyphenylamino)-1-deoxy-D-ribulose 5-phosphate <=> Indoleglycerol phosphate + CO2 + H2O (R03508, EC 4.1.1.48). Catalysed by indole-3-glycerol phosphate synthase: Riv7116_1667, Riv7116_1883, Riv7116_4372.
5. Indoleglycerol phosphate <=> L-Tryptophan. L-Serine + Indoleglycerol phosphate <=> L-Tryptophan + D-Glyceraldehyde 3-phosphate + H2O (R02722, EC 4.2.1.20). Catalysed by tryptophan synthase alpha chain: Riv7116_1668, Riv7116_1882, Riv7116_4506; tryptophan synthase beta chain: Riv7116_1669, Riv7116_1880, Riv7116_4505.

Threonine biosynthesis, aspartate => homoserine => threonine (module M00018, complete in this genome)
1. L-Aspartate <=> 4-Phospho-L-aspartate. Reaction R00480 (Riv7116_2724), as in step 1 of module M00527.
2. 4-Phospho-L-aspartate <=> L-Aspartate 4-semialdehyde. Reaction R02291 (Riv7116_0639), as in step 2 of module M00527.
3. L-Aspartate 4-semialdehyde <=> L-Homoserine. L-Homoserine + NAD+ <=> L-Aspartate 4-semialdehyde + NADH + H+ (R01773, EC 1.1.1.3). Catalysed by homoserine dehydrogenase: Riv7116_2832. Alternatively: L-Homoserine + NADP+ <=> L-Aspartate 4-semialdehyde + NADPH + H+ (R01775, EC 1.1.1.3). Catalysed by homoserine dehydrogenase: Riv7116_2832.
4. L-Homoserine <=> O-Phospho-L-homoserine. ATP + L-Homoserine <=> ADP + O-Phospho-L-homoserine (R01771, EC 2.7.1.39). Catalysed by homoserine kinase: Riv7116_2605.
5. O-Phospho-L-homoserine <=> L-Threonine. O-Phospho-L-homoserine + H2O <=> L-Threonine + Orthophosphate (R01466, EC 4.2.3.1). Catalysed by threonine synthase: Riv7116_3598, Riv7116_4133.

Trehalose biosynthesis, D-glucose-1P => trehalose (module M00565, complete in this genome)
1. D-Glucose 1-phosphate <=> ADP-glucose. ATP + D-Glucose 1-phosphate <=> Diphosphate + ADP-glucose (R00948, EC 2.7.7.27). Catalysed by glucose-1-phosphate adenylyltransferase: Riv7116_2808.
2. ADP-glucose <=> Amylose. ADP-glucose + Amylose <=> ADP + Amylose (R02421, EC 2.4.1.21). Catalysed by starch synthase: Riv7116_0310, Riv7116_1319.
3. Amylose <=> Starch (R02110, EC 2.4.1.18). Catalysed by 1,4-alpha-glucan branching enzyme: Riv7116_3339, Riv7116_3481; 1,4-alpha-glucan branching enzyme: Riv7116_0134.
4. Starch <=> Maltodextrin. Starch + n H2O <=> (n+1) Maltodextrin (R11261, EC 3.2.1.68). Catalysed by isoamylase: Riv7116_2078, Riv7116_4791.
5. Maltodextrin <=> 1-alpha-D-[(1->4)-alpha-D-Glucosyl](n-1)-alpha-D-glucopyranoside (R01824, EC 5.4.99.15). Catalysed by (1->4)-alpha-D-glucan 1-alpha-D-glucosylmutase: Riv7116_2076.
6. 1-alpha-D-[(1->4)-alpha-D-Glucosyl](n-1)-alpha-D-glucopyranoside <=> alpha,alpha-Trehalose. 1-alpha-D-[(1->4)-alpha-D-Glucosyl](n-1)-alpha-D-glucopyranoside + H2O <=> alpha,alpha-Trehalose + Maltodextrin (R11256, EC 3.2.1.141). Catalysed by maltooligosyltrehalose trehalohydrolase: Riv7116_2077.

Adenine ribonucleotide degradation, AMP => Urate (module M00958, complete in this genome)
1. AMP <=> IMP. Reaction R00181. No gene is listed for this step.
2. IMP <=> Inosine. IMP + H2O <=> Inosine + Orthophosphate (R01126, EC 3.1.3.5). Catalysed by 5'/3'-nucleotidase: Riv7116_0510, Riv7116_3147.
3. From the substrate of step 1: AMP <=> Adenosine. AMP + H2O <=> Adenosine + Orthophosphate (R00183, EC 3.1.3.5). Catalysed by 5'/3'-nucleotidase: Riv7116_0510, Riv7116_3147.
4. Adenosine <=> Inosine. Adenosine + H2O <=> Inosine + Ammonia (R01560, EC 3.5.4.4). Catalysed by adenosine deaminase: Riv7116_2570; purine-nucleoside/S-methyl-5'-thioadenosine phosphorylase / adenosine deaminase: Riv7116_1154.
5. Inosine <=> Hypoxanthine. Inosine + Orthophosphate <=> Hypoxanthine + alpha-D-Ribose 1-phosphate (R01863, EC 2.4.2.1). Catalysed by purine-nucleoside/S-methyl-5'-thioadenosine phosphorylase / adenosine deaminase: Riv7116_1154.
6. Hypoxanthine <=> Xanthine. Hypoxanthine + NAD+ + H2O <=> Xanthine + NADH + H+ (R01768, EC 1.17.1.4). Catalysed by xanthine dehydrogenase YagR molybdenum-binding subunit: Riv7116_5585, Riv7116_6497; xanthine dehydrogenase YagS FAD-binding subunit: Riv7116_5586, Riv7116_6498; xanthine dehydrogenase small subunit: Riv7116_2181; xanthine dehydrogenase YagT iron-sulfur-binding subunit: Riv7116_5587, Riv7116_6499.
7. Xanthine <=> Urate. Xanthine + NAD+ + H2O <=> Urate + NADH + H+ (R02103, EC 1.17.1.4). Catalysed by xanthine dehydrogenase YagR molybdenum-binding subunit: Riv7116_5585, Riv7116_6497; xanthine dehydrogenase YagS FAD-binding subunit: Riv7116_5586, Riv7116_6498; xanthine dehydrogenase small subunit: Riv7116_2181; xanthine dehydrogenase YagT iron-sulfur-binding subunit: Riv7116_5587, Riv7116_6499.

Ornithine-ammonia cycle (module M00978, complete in this genome)
1. Ammonia <=> L-Glutamine. ATP + L-Glutamate + Ammonia <=> ADP + Orthophosphate + L-Glutamine (R00253, EC 6.3.1.2). Catalysed by glutamine synthetase: Riv7116_3281.
2. L-Glutamine <=> Carbamoyl phosphate. 2 ATP + L-Glutamine + HCO3- + H2O <=> 2 ADP + Orthophosphate + L-Glutamate + Carbamoyl phosphate (R00575, EC 6.3.5.5). Catalysed by carbamoyl-phosphate synthase large subunit: Riv7116_0392; carbamoyl-phosphate synthase small subunit: Riv7116_4636.
3. Carbamoyl phosphate <=> L-Citrulline. Carbamoyl phosphate + L-Ornithine <=> Orthophosphate + L-Citrulline (R01398, EC 2.1.3.3). Catalysed by ornithine carbamoyltransferase: Riv7116_2403.
4. L-Citrulline <=> N-(L-Arginino)succinate. ATP + L-Citrulline + L-Aspartate <=> AMP + Diphosphate + N-(L-Arginino)succinate (R01954, EC 6.3.4.5). Catalysed by argininosuccinate synthase: Riv7116_4203.
5. N-(L-Arginino)succinate <=> L-Arginine. N-(L-Arginino)succinate <=> Fumarate + L-Arginine (R01086, EC 4.3.2.1). Catalysed by argininosuccinate lyase: Riv7116_0811.
6. L-Arginine <=> CO2 + Ammonia. L-Arginine + 2 H2O <=> L-Ornithine + CO2 + 2 Ammonia (R13308, EC 3.5.3.27). Catalysed by arginine dihydrolase / ornithine cyclodeaminase: Riv7116_3825.

Ornithine biosynthesis, glutamate => ornithine (module M00028, complete in this genome)
1. L-Glutamate <=> N-Acetyl-L-glutamate. Acetyl-CoA + L-Glutamate <=> CoA + N-Acetyl-L-glutamate (R00259, EC 2.3.1.1). Catalysed by glutamate N-acetyltransferase / amino-acid N-acetyltransferase: Riv7116_3264.
2. N-Acetyl-L-glutamate <=> N-Acetyl-L-glutamate 5-phosphate. ATP + N-Acetyl-L-glutamate <=> ADP + N-Acetyl-L-glutamate 5-phosphate (R02649, EC 2.7.2.8). Catalysed by acetylglutamate kinase: Riv7116_0937.
3. N-Acetyl-L-glutamate 5-phosphate <=> N-Acetyl-L-glutamate 5-semialdehyde. N-Acetyl-L-glutamate 5-semialdehyde + Orthophosphate + NADP+ <=> N-Acetyl-L-glutamate 5-phosphate + NADPH + H+ (R03443, EC 1.2.1.38). Catalysed by N-acetyl-gamma-glutamyl-phosphate reductase: Riv7116_1455, Riv7116_1563.
4. N-Acetyl-L-glutamate 5-semialdehyde <=> N-Acetylornithine. N-Acetylornithine + 2-Oxoglutarate <=> N-Acetyl-L-glutamate 5-semialdehyde + L-Glutamate (R02283, EC 2.6.1.11). Catalysed by acetylornithine/N-succinyldiaminopimelate aminotransferase: Riv7116_5122.
5. N-Acetylornithine <=> L-Ornithine. N-Acetylornithine + L-Glutamate <=> L-Ornithine + N-Acetyl-L-glutamate (R02282, EC 2.3.1.35). Catalysed by glutamate N-acetyltransferase / amino-acid N-acetyltransferase: Riv7116_3264.

Guanine ribonucleotide biosynthesis, IMP => GDP,GTP (module M00050, complete in this genome)
1. IMP <=> Xanthosine 5'-phosphate. IMP + NAD+ + H2O <=> Xanthosine 5'-phosphate + NADH + H+ (R01130, EC 1.1.1.205). Catalysed by IMP dehydrogenase: Riv7116_0118.
2. Xanthosine 5'-phosphate <=> GMP. ATP + Xanthosine 5'-phosphate + Ammonia <=> AMP + Diphosphate + GMP (R01230, EC 6.3.5.2). Catalysed by GMP synthase (glutamine-hydrolysing): Riv7116_1951, Riv7116_4213, Riv7116_4775. Alternatively: ATP + Xanthosine 5'-phosphate + L-Glutamine + H2O <=> AMP + Diphosphate + GMP + L-Glutamate (R01231, EC 6.3.5.2). Catalysed by GMP synthase (glutamine-hydrolysing): Riv7116_1951, Riv7116_4213, Riv7116_4775.
3. GMP <=> GDP. ATP + GMP <=> ADP + GDP (R00332, EC 2.7.4.8). Catalysed by guanylate kinase: Riv7116_1596.
4. GDP <=> GTP. ATP + GDP <=> ADP + GTP (R00330, EC 2.7.4.6). Catalysed by nucleoside-diphosphate kinase: Riv7116_0924.

Pyrimidine ribonucleotide biosynthesis, UMP => UDP/UTP,CDP/CTP (module M00052, complete in this genome)
1. UMP <=> UDP. ATP + UMP <=> ADP + UDP (R00158, EC 2.7.4.22). Catalysed by uridylate kinase: Riv7116_0412.
2. UDP <=> UTP. ATP + UDP <=> ADP + UTP (R00156, EC 2.7.4.6). Catalysed by nucleoside-diphosphate kinase: Riv7116_0924.
3. UTP <=> CTP. ATP + UTP + Ammonia <=> ADP + Orthophosphate + CTP (R00571, EC 6.3.4.2). Catalysed by CTP synthase: Riv7116_3846. Alternatively: ATP + UTP + L-Glutamine + H2O <=> ADP + Orthophosphate + CTP + L-Glutamate (R00573, EC 6.3.4.2). Catalysed by CTP synthase: Riv7116_3846.
4. CTP <=> CDP. ATP + CDP <=> ADP + CTP (R00570, EC 2.7.4.6). Catalysed by nucleoside-diphosphate kinase: Riv7116_0924.

NAD biosynthesis, aspartate => quinolinate => NAD (module M00115, complete in this genome)
1. L-Aspartate <=> Iminoaspartate. L-Aspartate + Oxygen <=> Iminoaspartate + Hydrogen peroxide (R00481, EC 1.4.3.16). Catalysed by L-aspartate oxidase: Riv7116_5876.
2. Iminoaspartate <=> Quinolinate. Quinolinate + 2 H2O + Orthophosphate <=> Iminoaspartate + Glycerone phosphate (R04292, EC 2.5.1.72). Catalysed by quinolinate synthase: Riv7116_0653.
3. Quinolinate <=> Nicotinate D-ribonucleotide. Nicotinate D-ribonucleotide + Diphosphate + CO2 <=> Quinolinate + 5-Phospho-alpha-D-ribose 1-diphosphate (R03348, EC 2.4.2.19). Catalysed by nicotinate-nucleotide pyrophosphorylase (carboxylating): Riv7116_5264.
4. Nicotinate D-ribonucleotide <=> Deamino-NAD+. ATP + Nicotinate D-ribonucleotide <=> Diphosphate + Deamino-NAD+ (R03005, EC 2.7.7.18). Catalysed by nicotinate-nucleotide adenylyltransferase: Riv7116_6453.
5. Deamino-NAD+ <=> NAD+. ATP + Deamino-NAD+ + L-Glutamine + H2O <=> AMP + Diphosphate + NAD+ + L-Glutamate (R00257, EC 6.3.5.1). Catalysed by NAD+ synthase (glutamine-hydrolysing): Riv7116_6451.

Coenzyme A biosynthesis, pantothenate => CoA (module M00120, complete in this genome)
1. Pantothenate <=> D-4'-Phosphopantothenate. ATP + Pantothenate <=> ADP + D-4'-Phosphopantothenate (R03018, EC 2.7.1.33). Catalysed by type III pantothenate kinase: Riv7116_0815.
2. D-4'-Phosphopantothenate <=> (R)-4'-Phosphopantothenoyl-L-cysteine. CTP + D-4'-Phosphopantothenate + L-Cysteine <=> CMP + Diphosphate + (R)-4'-Phosphopantothenoyl-L-cysteine (R04231, EC 6.3.2.5). Catalysed by phosphopantothenoylcysteine decarboxylase / phosphopantothenate---cysteine ligase: Riv7116_4582.
3. (R)-4'-Phosphopantothenoyl-L-cysteine <=> Pantetheine 4'-phosphate. (R)-4'-Phosphopantothenoyl-L-cysteine <=> Pantetheine 4'-phosphate + CO2 (R03269, EC 4.1.1.36). Catalysed by phosphopantothenoylcysteine decarboxylase / phosphopantothenate---cysteine ligase: Riv7116_4582.
4. Pantetheine 4'-phosphate <=> Dephospho-CoA. ATP + Pantetheine 4'-phosphate <=> Diphosphate + Dephospho-CoA (R03035, EC 2.7.7.3). Catalysed by pantetheine-phosphate adenylyltransferase: Riv7116_1515.
5. Dephospho-CoA <=> CoA. ATP + Dephospho-CoA <=> ADP + CoA (R00130, EC 2.7.1.24). Catalysed by dephospho-CoA kinase: Riv7116_6703.

Biotin biosynthesis, pimeloyl-ACP/CoA => biotin (module M00123, complete in this genome)
1. Pimeloyl-[acyl-carrier protein] <=> 8-Amino-7-oxononanoate. Pimeloyl-[acyl-carrier protein] + L-Alanine <=> 8-Amino-7-oxononanoate + Acyl-carrier protein + CO2 (R10124, EC 2.3.1.47). Catalysed by 8-amino-7-oxononanoate synthase: Riv7116_2073, Riv7116_6089.
2. New starting compound: Pimeloyl-CoA <=> 8-Amino-7-oxononanoate. Pimeloyl-CoA + L-Alanine <=> 8-Amino-7-oxononanoate + CoA + CO2 (R03210, EC 2.3.1.47). Catalysed by 8-amino-7-oxononanoate synthase: Riv7116_2073, Riv7116_6089.
3. 8-Amino-7-oxononanoate <=> 7,8-Diaminononanoate. S-Adenosyl-L-methionine + 8-Amino-7-oxononanoate <=> S-Adenosyl-4-methylthio-2-oxobutanoate + 7,8-Diaminononanoate (R03231, EC 2.6.1.62). Catalysed by adenosylmethionine---8-amino-7-oxononanoate aminotransferase: Riv7116_6366.
4. 7,8-Diaminononanoate <=> Dethiobiotin. ATP + 7,8-Diaminononanoate + CO2 <=> ADP + Orthophosphate + Dethiobiotin (R03182, EC 6.3.3.3). Catalysed by dethiobiotin synthetase: Riv7116_6555.
5. Dethiobiotin <=> Biotin. Dethiobiotin + Sulfur donor + 2 S-Adenosyl-L-methionine + 2 e- + 2 H+ <=> Biotin + 2 L-Methionine + 2 5'-Deoxyadenosine (R01078, EC 2.8.1.6). Catalysed by biotin synthase: Riv7116_2154.

Adenine ribonucleotide biosynthesis, IMP => ADP,ATP (module M00049, complete in this genome)
1. IMP <=> N6-(1,2-Dicarboxyethyl)-AMP. GTP + IMP + L-Aspartate <=> GDP + Orthophosphate + N6-(1,2-Dicarboxyethyl)-AMP (R01135, EC 6.3.4.4). Catalysed by adenylosuccinate synthase: Riv7116_2572.
2. N6-(1,2-Dicarboxyethyl)-AMP <=> AMP. N6-(1,2-Dicarboxyethyl)-AMP <=> Fumarate + AMP (R01083, EC 4.3.2.2). Catalysed by adenylosuccinate lyase: Riv7116_4424.
3. AMP <=> ADP. ATP + AMP <=> 2 ADP (R00127, EC 2.7.4.3). Catalysed by adenylate kinase: Riv7116_2655, Riv7116_5312.
4. ADP <=> ATP. ATP + NDP <=> ADP + Nucleoside triphosphate (R00331, EC 2.7.4.6). Catalysed by nucleoside-diphosphate kinase: Riv7116_0924.

Polyamine biosynthesis, arginine => agmatine => putrescine => spermidine (module M00133, complete in this genome)
1. L-Arginine <=> Agmatine. L-Arginine <=> Agmatine + CO2 (R00566, EC 4.1.1.19). Catalysed by arginine decarboxylase: Riv7116_0925.
2. Agmatine <=> Putrescine. Agmatine + H2O <=> Putrescine + Urea (R01157, EC 3.5.3.11). Catalysed by agmatinase: Riv7116_5330.
3. New starting compound: S-Adenosyl-L-methionine <=> S-Adenosylmethioninamine. S-Adenosyl-L-methionine + H+ <=> S-Adenosylmethioninamine + CO2 (R00178, EC 4.1.1.50). Catalysed by S-adenosylmethionine decarboxylase: Riv7116_3315.
4. S-Adenosylmethioninamine + Putrescine <=> Spermidine. S-Adenosylmethioninamine + Putrescine <=> 5'-Methylthioadenosine + Spermidine (R01920, EC 2.5.1.16). Catalysed by spermidine synthase: Riv7116_2859, Riv7116_5562.

Assimilatory sulfate reduction, sulfate => H2S (module M00176, complete in this genome)
1. Sulfate <=> Adenylyl sulfate. ATP + Sulfate <=> Diphosphate + Adenylyl sulfate (R00529, EC 2.7.7.4). Catalysed by sulfate adenylyltransferase: Riv7116_0475, Riv7116_0986, Riv7116_5072.
2. Adenylyl sulfate <=> 3'-Phosphoadenylyl sulfate. ATP + Adenylyl sulfate <=> ADP + 3'-Phosphoadenylyl sulfate (R00509, EC 2.7.1.25). Catalysed by adenylylsulfate kinase: Riv7116_0474, Riv7116_2333.
3. 3'-Phosphoadenylyl sulfate <=> Sulfite. Thioredoxin + 3'-Phosphoadenylyl sulfate <=> Thioredoxin disulfide + Sulfite + Adenosine 3',5'-bisphosphate (R02021, EC 1.8.4.8). Catalysed by phosphoadenosine phosphosulfate reductase: Riv7116_5071, Riv7116_6049.
4. Sulfite <=> Hydrogen sulfide. Hydrogen sulfide + 6 Oxidized ferredoxin + 3 H2O <=> Sulfite + 6 Reduced ferredoxin + 6 H+ (R00859, EC 1.8.7.1). Catalysed by sulfite reductase (ferredoxin): Riv7116_0863.

Glycine cleavage system (module M00621, complete in this genome)
1. Glycine + Lipoylprotein <=> [Protein]-S8-aminomethyldihydrolipoyllysine + CO2 (R03425, EC 1.4.4.2). Catalysed by glycine cleavage system P protein (glycine dehydrogenase): Riv7116_3510.
2. [Protein]-S8-aminomethyldihydrolipoyllysine + Tetrahydrofolate <=> Dihydrolipoylprotein + 5,10-Methylenetetrahydrofolate + Ammonia (R04125, EC 2.1.2.10). Catalysed by glycine cleavage system T protein (aminomethyltransferase): Riv7116_3512.
3. Dihydrolipoylprotein <=> Lipoylprotein. Dihydrolipoylprotein + NAD+ <=> Lipoylprotein + NADH + H+ (R03815, EC 1.8.1.4). Catalysed by dihydrolipoyl dehydrogenase: Riv7116_4373.
4. From the substrate of step 2: Glycine + Tetrahydrofolate <=> Ammonia + 5,10-Methylenetetrahydrofolate. Glycine + Tetrahydrofolate + NAD+ <=> 5,10-Methylenetetrahydrofolate + Ammonia + CO2 + NADH + H+ (R01221, EC 1.4.1.27). Catalysed by glycine cleavage system P protein (glycine dehydrogenase): Riv7116_3510; dihydrolipoyl dehydrogenase: Riv7116_4373; glycine cleavage system T protein (aminomethyltransferase): Riv7116_3512; glycine cleavage system H protein: Riv7116_3511.

Leucine biosynthesis, 2-oxoisovalerate => 2-oxoisocaproate (module M00432, complete in this genome)
1. 3-Methyl-2-oxobutanoic acid + Acetyl-CoA <=> alpha-Isopropylmalate. alpha-Isopropylmalate + CoA <=> Acetyl-CoA + 3-Methyl-2-oxobutanoic acid + H2O (R01213, EC 2.3.3.13). Catalysed by 2-isopropylmalate synthase: Riv7116_0014, Riv7116_0526, Riv7116_2356.
2. alpha-Isopropylmalate => (2R,3S)-3-Isopropylmalate. alpha-Isopropylmalate <=> 2-Isopropylmaleate + H2O (R03968, EC 4.2.1.33). Catalysed by 3-isopropylmalate/(R)-2-methylmalate dehydratase large subunit: Riv7116_1658, Riv7116_4437; 3-isopropylmalate/(R)-2-methylmalate dehydratase small subunit: Riv7116_1659, Riv7116_4436. Then: (2R,3S)-3-Isopropylmalate <=> 2-Isopropylmaleate + H2O (R04001, EC 4.2.1.33). Catalysed by 3-isopropylmalate/(R)-2-methylmalate dehydratase large subunit: Riv7116_1658, Riv7116_4437; 3-isopropylmalate/(R)-2-methylmalate dehydratase small subunit: Riv7116_1659, Riv7116_4436.
3. (2R,3S)-3-Isopropylmalate <=> 4-Methyl-2-oxopentanoate. (2R,3S)-3-Isopropylmalate + NAD+ <=> (2S)-2-Isopropyl-3-oxosuccinate + NADH + H+ (R04426, EC 1.1.1.85). Catalysed by 3-isopropylmalate dehydrogenase: Riv7116_0430. Then: 4-Methyl-2-oxopentanoate + CO2 <=> (2S)-2-Isopropyl-3-oxosuccinate (R01652). Non-enzymatic.

Fatty acid biosynthesis, initiation (module M00082, complete in this genome)
1. Acetyl-CoA <=> Malonyl-CoA. ATP + Acetyl-CoA + HCO3- <=> ADP + Orthophosphate + Malonyl-CoA (R00742, EC 6.4.1.2). Catalysed by acetyl-CoA carboxylase, biotin carboxylase subunit: Riv7116_0661; acetyl-CoA carboxylase carboxyl transferase subunit alpha: Riv7116_3792; acetyl-CoA carboxylase carboxyl transferase subunit beta: Riv7116_0427; acetyl-CoA carboxylase biotin carboxyl carrier protein: Riv7116_6472.
2. Malonyl-CoA <=> Malonyl-[acyl-carrier protein]. Malonyl-CoA + Acyl-carrier protein <=> CoA + Malonyl-[acyl-carrier protein] (R01626, EC 2.3.1.39). Catalysed by [acyl-carrier-protein] S-malonyltransferase: Riv7116_0103.
3. From the substrate of step 1: Acetyl-CoA <=> Acetyl-[acyl-carrier protein]. Reaction R01624. No gene is listed for this step.
4. Acetyl-[acyl-carrier protein] + Malonyl-[acyl-carrier protein] <=> Acetoacetyl-[acp]. Reaction R04355 (Riv7116_2510, Riv7116_3624), as in step 1 of module M00083.
